Pyruvate metabolism in Yersinia kristensenii ATCC 33638
Subsystem of AGORA 1.03 Yersinia kristensenii ATCC 33638, a genome-scale metabolic model of Yersinia kristensenii ATCC 33638. It holds 23 reactions and 38 genes.

- Aminoacetaldehyde + H2O + NAD+ <-> Glycine + 2 H+ + NADH in the cytosol. aldehyde dehydrogenase (aminoacetaldehyde, nad[c]), encoded by g.2094.peg.404.
- CO2 + NADH + Succinyl-CoA -> 2-Oxoglutarate + CoA + NAD+ in the cytosol. 2-Oxogluterate synthase, encoded by 527012.3.peg.4374 or 527012.3.peg.4375.
- D-Glyceraldehyde + H+ + NADH <-> Glycerol + NAD+ in the cytosol. alcohol dehydrogenase (glycerol) (EC 1.1.1.21, 1.1.1.72), encoded by g.2094.peg.1720 or g.2094.peg.2788 or g.2094.peg.4252 or g.2094.peg.1105.
- glycerone + Phosphoenolpyruvate -> Dihydroxyacetone phosphate + pyruvate in the cytosol. Dihydroxyacetone phosphotransferase (EC 2.7.1.121), encoded by ((g.2094.peg.4271)) or ((g.2094.peg.4271)) or ((g.2094.peg.4271)) or ((g.2094.peg.4219)) or ((g.2094.peg.4271)) or ((g.2094.peg.4202)).
- Dihydroxyacetone phosphate -> methylglyoxal + phosphate in the cytosol. Methylglyoxal Synthase (EC 4.2.3.3), encoded by g.2094.peg.818.
- Reduced glutathione + methylglyoxal -> (R)-S-lactoylglutathionate(1-) in the cytosol. Lactoylglutathione Lyase (EC 4.4.1.5), encoded by g.2094.peg.534.
- H2O + (R)-S-lactoylglutathionate(1-) -> Reduced glutathione + H+ + (R)-lactate in the cytosol. Hydroxyacylglutathione Hydrolase (EC 3.1.2.6), encoded by g.2094.peg.980.
- 2 Ferricytochrome c + (R)-lactate -> 2 Ferrocytochrome C + 2 H+ + pyruvate in the cytosol. D-Lactate dehydrogenase irreversible, encoded by g.2094.peg.2588 or g.2094.peg.2876 or g.2094.peg.119.
- (R)-lactate + NAD+ <-> H+ + NADH + pyruvate in the cytosol. D-Lactate Dehydrogenase (EC 1.1.1.28), encoded by ((g.2094.peg.119 or g.2094.peg.2588 or g.2094.peg.2876)) or ((g.2094.peg.119 or g.2094.peg.2588 or g.2094.peg.2876)).
- CoA + pyruvate -> Acetyl-CoA + Formate in the cytosol. pyruvate formate lyase (EC 2.3.1.54), encoded by ((g.2094.peg.1557 or g.2094.peg.115 or g.2094.peg.4158 or g.2094.peg.1562)) or ((g.2094.peg.1655 or g.2094.peg.4015)).
- acetaldehyde + CoA + NAD+ <-> Acetyl-CoA + H+ + NADH in the cytosol. acetaldehyde dehydrogenase (acetylating) (EC 1.2.1.10), encoded by g.2094.peg.1105 or g.2094.peg.1720.
- Acetyl-CoA + Carboxybiotin-carboxyl-carrier protein -> Holocarboxylase (biotin covalent bound to Lys residue of apoC) + Malonyl-CoA in the cytosol. Acetyl-CoA:carbon-dioxide ligase (ADP-forming), encoded by (g.2094.peg.2575) and (g.2094.peg.2626).
- Acetyl-CoA + CO2 + Reduced ferredoxin <-> CoA + Oxidized ferredoxin + H+ + pyruvate in the cytosol. Pyruvate-flavodoxin oxidoreductase (EC 1.2.7.-), encoded by g.2094.peg.286.
- H2O + pyruvate + Ubiquinone-8 -> acetate + CO2 + Ubiquinol-8 in the cytosol. pyruvate oxidase, encoded by g.2094.peg.232.
- acetate + ATP <-> Acetyl phosphate + ADP in the cytosol. acetate kinase (EC 2.7.2.1, 2.7.2.15), encoded by ((g.2094.peg.2222 or g.2094.peg.1467)) or ((g.2094.peg.1467)).
- Acetyl phosphate + H2O -> acetate + H+ + phosphate in the cytosol. acylphosphatase (2) (EC 3.6.1.7), encoded by g.2094.peg.926.
- Acetyl-CoA + phosphate <-> Acetyl phosphate + CoA in the cytosol. phosphotransacetylase (EC 2.3.1.8), encoded by g.2094.peg.2095.
- H+ + pyruvate -> acetaldehyde + CO2 in the cytosol. pyruvate decarboxylase (EC 4.1.1.1), encoded by ((g.2094.peg.2763)) or ((g.2094.peg.2763)).
- (R)-lactate + Ubiquinone-8 -> pyruvate + Ubiquinol-8 in the cytosol. D-lactate dehydrogenase, encoded by g.2094.peg.2588 or g.2094.peg.2876 or g.2094.peg.119.
- (S)-lactate -> acetaldehyde + Formate in the cytosol. S lactate acetaldehyde lyase formate forming, irreversible, encoded by g.2094.peg.4232 or g.2094.peg.184.
- glycolaldehyde + H+ + NADH <-> 1,2-Ethanediol + NAD+ in the cytosol. Lactaldehyde reductase (glycolaldehyde), encoded by g.2094.peg.4676 or g.2094.peg.4560.
- (S)-malate(2-) + NADP+ -> CO2 + NADPH + pyruvate in the cytosol. Malic Enzyme (NADP) (EC 1.1.1.40), encoded by g.2094.peg.3298 or g.2094.peg.3703.
- CO2 + H2O + Phosphoenolpyruvate -> H+ + Oxaloacetate + phosphate in the cytosol. phosphoenolpyruvate carboxylase (EC 4.1.1.31), encoded by g.2094.peg.2789.

Genes: g.2094.peg.404, g.2094.peg.1105, g.2094.peg.1720, g.2094.peg.2575, g.2094.peg.2626, g.2094.peg.2222, g.2094.peg.1467, g.2094.peg.926, 527012.3.peg.4374, 527012.3.peg.4375, g.2094.peg.2788, g.2094.peg.4252, g.2094.peg.4271, g.2094.peg.4219, g.2094.peg.4202, g.2094.peg.2588, g.2094.peg.2876, g.2094.peg.119, g.2094.peg.980, g.2094.peg.4232, g.2094.peg.184, g.2094.peg.4676, g.2094.peg.4560, g.2094.peg.534, g.2094.peg.3298, g.2094.peg.3703, g.2094.peg.818, g.2094.peg.1557, g.2094.peg.115, g.2094.peg.4158, g.2094.peg.1562, g.2094.peg.1655, g.2094.peg.4015, g.2094.peg.286, g.2094.peg.232, g.2094.peg.2789, g.2094.peg.2095, g.2094.peg.2763